Path2Models BMID000000142221: Glycerophospholipid metabolism
Organism: Corynebacterium pseudotuberculosis (strain 1002)
10 reactions and 9 genes.
The model assigns no subsystems; reactions are grouped by the KEGG pathway of their KEGG reaction, so a group may be only a fragment of its pathway. Arrows are two-way because the pipeline did not curate directions.

reaction | equation | compartment | EC | gene rule | PMID
MNXR2803_i: sn-Glycero-3-phosphoethanolamine glycerophosphohydrolase | H2O + sn-glycero-3-phosphoethanolamine zwitterion <-> H(+) + ethanolamine + sn-glycerol 3-phosphate(2-) | intracellular | 3.1.4.2, 3.1.4.46 | Cp1002_1965 or Cp1002_1987 | -
MNXR2438_i: sn-Glycerol-3-phosphate:NAD+ 2-oxidoreductase | H(+) + NADH(2-) + glycerone phosphate <-> sn-glycerol 3-phosphate(2-) + NAD(+) | intracellular | 1.1.1.261, 1.1.1.8, 1.1.1.94 | Cp1002_0909 | -
MNXR2439_i: sn-Glycerol-3-phosphate:NADP+ 2-oxidoreductase | H(+) + NADPH + glycerone phosphate <-> NADP(+) + sn-glycerol 3-phosphate(2-) | intracellular | 1.1.1.261, 1.1.1.94 | Cp1002_0909 | -
MNXR55514_i: sn-Glycerol-3-phosphate:(acceptor) 2-oxidoreductase | H(+) + sn-glycerol 3-phosphate(2-) + FAD <-> H(+) + FADH2 + glycerone phosphate | intracellular | 1.1.5.3, 1.1.99.5 | Cp1002_1866 | -
MNXR2802_i: sn-Glycero-3-phosphocholine glycerophosphohydrolase | H2O + L-alpha-glycerophosphocholine <-> H(+) + sn-glycerol 3-phosphate(2-) + choline | intracellular | 3.1.4.2, 3.1.4.46 | Cp1002_1965 or Cp1002_1987 | -
MNXR1099_i: CDP-diacylglycerol:sn-glycerol-3-phosphate 3-phosphatidyltransferase | H(+) + CMP + 3-(3-sn-phosphatidyl)-sn-glycerol 1-phosphate <-> a CDP-diacylglycerol + sn-glycerol 3-phosphate(2-) | intracellular | 2.7.8.5 | Cp1002_1184 or Cp1002_1255 | -
MNXR5890_i: CTP:phosphatidate cytidyltransferase | H(+) + diphosphate(3-) + a CDP-diacylglycerol <-> H(+) + a 1,2-diacylglycerol-3-phosphate + CTP(3-) | intracellular | 2.7.7.41 | Cp1002_1305 | -
MNXR7806_i: acyl-CoA:1-acyl-sn-glycerol-3-phosphate 2-O-acyltransferase | a 1,2-diacylglycerol-3-phosphate + CoA <-> 1-acyl-sn-glycerol 3-phosphate + acyl-CoA | intracellular | 2.3.1.51 | Cp1002_1413 | -
MNXR59314_i: CDP-diacylglycerol:phosphatidylglycerol 3-phosphatidyltransferase | H(+) + CMP + a cardiolipin <-> a CDP-diacylglycerol + sn-glycerol 3-phosphate(2-) | intracellular | 2.7.8.-, 2.7.8.5 | Cp1002_1825 | -
MNXR56282_i: R07390 | alditol + a cardiolipin <-> 2 sn-glycerol 3-phosphate(2-) | intracellular | 2.7.8.- | Cp1002_1825 | -

Genes: Cp1002_1413, Cp1002_1965, Cp1002_1987, Cp1002_0909, Cp1002_1866, Cp1002_1305, Cp1002_1184, Cp1002_1255, Cp1002_1825